Tetracycline biosynthesis in Parvularcula bermudensis (strain ATCC BAA-594 / HTCC2503 / KCTC 12087)
Subsystem of Path2Models BMID000000141572, a genome-scale metabolic model of Parvularcula bermudensis (strain ATCC BAA-594 / HTCC2503 / KCTC 12087). It holds 1 reaction and 4 genes.
The model assigns no subsystems; reactions are grouped by the KEGG pathway of their KEGG reaction, so a group may be only a fragment of its pathway. Arrows are two-way because the pipeline did not curate directions.

1. Acetyl-CoA:carbon-dioxide ligase (ADP-forming) (MNXR358_i), EC 6.4.1.2
   H(+) + malonyl-CoA(5-) + ADP + phosphate <=> acetyl-CoA(4-) + ATP + bicarbonate  (intracellular)
   Genes: PB2503_04582 or PB2503_09599 or PB2503_09759 or PB2503_09764